Nitrogen metabolism in an organism or community that the file does not name
Subsystem of Methylacidiphylum fumariolicum Pic - GEMv1.0.2 (cristalzucsd/Methylacidiphilum_fumariolicum), a genome-scale metabolic model of an organism or community that the file does not name. It holds 6 reactions and 9 genes.
The model file names no subsystems; reactions are grouped by the subsystem or pathway that their identifiers have in BiGG, VMH, KEGG or MetaCyc, so a group may be only a fragment of its pathway.

- hydrogencarbonate + H+ <-> CO2 + H2O in the cytosol. Carboxylic acid dissociation (EC 4.2.1.1), encoded by KZZ20_RS03490. Rhea 10751; MetaNetX MNXR100482.
- cyanate + hydrogencarbonate + H+ -> carbamate + CO2 in the cytosol. Cyanate lyase, encoded by cynS [KZZ20_RS06850]. Rhea 18490; KEGG R03546; MetaNetX MNXR139204.
- 16 ATP + N2 + 8 a reduced ferredoxin [iron-sulfur] cluster + 16 H2O -> 16 ADP + 2 ammonium + H2 + 8 an oxidized ferredoxin [iron-sulfur] cluster + 6 H+ + 16 phosphate in the cytosol. Nitrogenase (EC 1.18.6.1), encoded by nifH [KZZ20_RS05825] or nifD [KZZ20_RS05830] or nifK [KZZ20_RS05835]. KEGG R05185; MetaNetX MNXR109381.
- H+ + NADH + Nitrate -> H2O + NAD+ + nitrite in the cytosol. Nitrate reductase (NADH) (EC 1.7.1.2), encoded by KZZ20_RS08600. Rhea 17913.0; KEGG R00794; MetaNetX MNXR101964.
- a reduced c-type cytochrome + 2 H+ + nitrite <-> an oxidized c-type cytochrome + H2O + Nitric oxide in the periplasm. Nitrite reductase (NO-forming) (EC 1.7.2.1), encoded by KZZ20_RS02495. KEGG R00783; MetaNetX MNXR140126.
- 2 H+ + 2 Nitric oxide + 2 a reduced c-type cytochrome <-> H2O + Nitrous oxide + 2 an oxidized c-type cytochrome in the periplasm. Nitric oxide reductase (EC 1.7.2.5), encoded by KZZ20_RS05150 and KZZ20_RS05145. Rhea 10991.0; KEGG R00294; MetaNetX MNXR140125.